One subsystem of Path2Models BMID000000140255, a genome-scale metabolic model of Acinetobacter baumannii (strain ACICU): 29 reactions and 46 genes.
The model assigns no subsystems; reactions are grouped by the KEGG pathway of their KEGG reaction, so a group may be only a fragment of its pathway. Arrows are two-way because the pipeline did not curate directions.

- H(+) + CMP + 3-sn-phosphatidyl-L-serine ⇌ a CDP-diacylglycerol + L-serine in the intracellular. CDP-diacylglycerol:L-serine 3-phosphatidyltransferase (EC 2.7.8.8), encoded by ACICU_03217 or MetaCyc_GI27_1841_MONOMER or MetaCyc_GI27_3250_MONOMER or MetaCyc_GI27_3282_MONOMER. KEGG R01800.
- H(+) + diphosphate(3-) + a CDP-diacylglycerol ⇌ H(+) + a 1,2-diacylglycerol-3-phosphate + CTP(3-) in the intracellular. CTP:phosphatidate cytidyltransferase (EC 2.7.7.41), encoded by ACICU_02095 or MetaCyc_GI27_2133_MONOMER. KEGG R01799.
- a 1,2-diacylglycerol-3-phosphate + CoA ⇌ 1-acyl-sn-glycerol 3-phosphate + acyl-CoA in the intracellular. acyl-CoA:1-acyl-sn-glycerol-3-phosphate 2-O-acyltransferase (EC 2.3.1.51), encoded by ACICU_03191 or MetaCyc_GI27_539_MONOMER or MetaCyc_GI27_1574_MONOMER or MetaCyc_GI27_3059_MONOMER or MetaCyc_GI27_3251_MONOMER. KEGG R02241.
- CoA + 1-acyl-sn-glycerol 3-phosphate ⇌ acyl-CoA + sn-glycerol 3-phosphate(2-) in the intracellular. acyl-CoA:sn-glycerol-3-phosphate 1-O-acyltransferase (EC 2.3.1.15), encoded by ACICU_03291 or MetaCyc_GI27_3358_MONOMER. KEGG R00851.
- H2O + sn-glycerol 3-phosphate(2-) ⇌ H(+) + 1,2-diacyl-sn-glycerol + sn-glycerol 3-phosphate(2-) in the intracellular. Phosphatidylglycerol cholinephosphohydrolase (EC 3.1.4.3), encoded by ACICU_00064 or ACICU_02247. KEGG R02027.
- H(+) + a 1,2-diacylglycerol-3-phosphate + ADP ⇌ ATP + 1,2-diacyl-sn-glycerol in the intracellular. ATP:1,2-diacylglycerol 3-phosphotransferase (EC 2.7.1.107), encoded by ACICU_02907 or MetaCyc_GI27_2956_MONOMER. KEGG R02240.
- H(+) + choline phosphate + 1,2-diacyl-sn-glycerol ⇌ a 1,2-diacyl-sn-glycero-3-phosphocholine + H2O in the intracellular. Phosphatidylcholine cholinephosphohydrolase (EC 3.1.4.3), encoded by ACICU_00064 or ACICU_02247 or MetaCyc_GI27_69_MONOMER or MetaCyc_GI27_2285_MONOMER. KEGG R01312.
- H(+) + 2-acylglycerophosphocholine + fatty acid anion ⇌ H(+) + a 1,2-diacyl-sn-glycero-3-phosphocholine + H2O in the intracellular. Phosphatidylcholine 1-acylhydrolase (EC 3.1.1.32), encoded by ACICU_02030 or MetaCyc_GI27_2068_MONOMER. KEGG R01314, R01316.
- H(+) + fatty acid anion + 1-acylglycerophosphocholine ⇌ H(+) + a 1,2-diacyl-sn-glycero-3-phosphocholine + H2O in the intracellular. Phosphatidylcholine 2-acylhydrolase (EC 3.1.1.4), encoded by ACICU_02030. KEGG R01313, R01315.
- H(+) + a 1,2-diacylglycerol-3-phosphate + choline ⇌ a 1,2-diacyl-sn-glycero-3-phosphocholine + H2O in the intracellular. Phosphatidylcholine phosphatidohydrolase (EC 3.1.4.4), no gene assigned. KEGG R01310.
- H2O + sn-glycero-3-phosphoethanolamine zwitterion ⇌ phosphoethanolamine + 1,2-diacyl-sn-glycerol in the intracellular. Phosphatidylethanolamine ethanolaminephosphohydrolase (EC 3.1.4.3), encoded by ACICU_00064 or ACICU_02247. KEGG R02052.
- 1,2-diacyl-sn-glycerol + phosphate ⇌ a 1,2-diacylglycerol-3-phosphate + H2O in the intracellular. 1,2-diacyl-sn-glycerol 3-phosphate phosphohydrolase (EC 3.1.3.4, 3.1.3.81), encoded by ACICU_02907 or MetaCyc_GI27_21_MONOMER or MetaCyc_GI27_526_MONOMER or MetaCyc_GI27_3038_MONOMER. KEGG R02239.
- H(+) + a 1,2-diacylglycerol-3-phosphate + CDP ⇌ 1,2-diacyl-sn-glycerol + CTP(3-) in the intracellular. CTP:1,2-diacyl-sn-glycerol 3-phosphotransferase (EC 2.7.1.174), encoded by ACICU_02907. KEGG R09944.
- H2O + sn-glycero-3-phosphoethanolamine zwitterion ⇌ H(+) + ethanolamine + sn-glycerol 3-phosphate(2-) in the intracellular. sn-Glycero-3-phosphoethanolamine glycerophosphohydrolase (EC 3.1.4.2, 3.1.4.46), encoded by ACICU_02905 or ACICU_03126. KEGG R01470.
- NH4(+) + acetaldehyde ⇌ ethanolamine in the intracellular. ethanolamine ammonia-lyase (acetaldehyde-forming) (EC 4.3.1.7), encoded by ACICU_02300 or ACICU_02301 or MetaCyc_GI27_2338_MONOMER or MetaCyc_GI27_2339_MONOMER. KEGG R00749.
- ethanolamine + 3-sn-phosphatidyl-L-serine ⇌ sn-glycero-3-phosphoethanolamine zwitterion + L-serine in the intracellular. L-1-phosphatidylethanolamine:L-serine phosphatidyltransferase (EC 2.7.8.29), encoded by ACICU_03578. KEGG R07376.
- H2O + sn-glycero-3-phosphoethanolamine zwitterion ⇌ H(+) + fatty acid anion + 1-acyl-sn-glycero-3-phosphoethanolamine in the intracellular. Phosphatidylethanolamine 2-acylhydrolase (EC 3.1.1.4), encoded by ACICU_02030. KEGG R02053.
- H2O + 3-sn-phosphatidyl-L-serine ⇌ 2-acyl-sn-glycero-3-phosphoserine + fatty acid anion in the intracellular. Phosphatidylserine 1-acylhydrolase (EC 3.1.1.32), encoded by ACICU_02030. KEGG R04034.
- H2O + sn-glycero-3-phosphoethanolamine zwitterion ⇌ H(+) + fatty acid anion + 2-acyl-sn-glycero-3-phosphoethanolamine in the intracellular. Phosphatidylethanolamine 1-acylhydrolase (EC 3.1.1.32), encoded by ACICU_02030. KEGG R02054.
- H2O + 2-acylglycerophosphocholine ⇌ H(+) + L-alpha-glycerophosphocholine + fatty acid anion in the intracellular. R02744 (EC 3.1.1.5), encoded by MetaCyc_GI27_979_MONOMER or MetaCyc_GI27_1453_MONOMER or MetaCyc_GI27_2051_MONOMER or MetaCyc_GI27_2278_MONOMER or MetaCyc_GI27_2334_MONOMER. KEGG R02744, R02747.
- H2O + L-alpha-glycerophosphocholine ⇌ H(+) + sn-glycerol 3-phosphate(2-) + choline in the intracellular. sn-Glycero-3-phosphocholine glycerophosphohydrolase (EC 3.1.4.2, 3.1.4.46), encoded by ACICU_02905 or ACICU_03126. KEGG R01030.
- H(+) + NADH(2-) + glycerone phosphate ⇌ sn-glycerol 3-phosphate(2-) + NAD(+) in the intracellular. sn-Glycerol-3-phosphate:NAD+ 2-oxidoreductase (EC 1.1.1.261, 1.1.1.8, 1.1.1.94), encoded by ACICU_02458 or MetaCyc_GI27_2963_MONOMER. KEGG R00842.
- H(+) + NADPH + glycerone phosphate ⇌ NADP(+) + sn-glycerol 3-phosphate(2-) in the intracellular. sn-Glycerol-3-phosphate:NADP+ 2-oxidoreductase (EC 1.1.1.261, 1.1.1.94), encoded by ACICU_02458 or MetaCyc_GI27_2500_MONOMER or MetaCyc_GI27_2963_MONOMER. KEGG R00844.
- H(+) + sn-glycerol 3-phosphate(2-) + FAD ⇌ H(+) + FADH2 + glycerone phosphate in the intracellular. sn-Glycerol-3-phosphate:(acceptor) 2-oxidoreductase (EC 1.1.5.3, 1.1.99.5), encoded by ACICU_02914. KEGG R00848.
- H2O + 3-(3-sn-phosphatidyl)-sn-glycerol 1-phosphate ⇌ sn-glycerol 3-phosphate(2-) + phosphate in the intracellular. Phosphatidylglycerophosphate phosphohydrolase (EC 3.1.3.27), encoded by ACICU_02986 or ACICU_03592 or MetaCyc_GI27_3666_MONOMER. KEGG R02029.
- H(+) + CMP + 3-(3-sn-phosphatidyl)-sn-glycerol 1-phosphate ⇌ a CDP-diacylglycerol + sn-glycerol 3-phosphate(2-) in the intracellular. CDP-diacylglycerol:sn-glycerol-3-phosphate 3-phosphatidyltransferase (EC 2.7.8.5), encoded by ACICU_00328 or MetaCyc_GI27_344_MONOMER or MetaCyc_GI27_1841_MONOMER or MetaCyc_GI27_3250_MONOMER. KEGG R01801.
- H(+) + CMP + a cardiolipin ⇌ a CDP-diacylglycerol + sn-glycerol 3-phosphate(2-) in the intracellular. CDP-diacylglycerol:phosphatidylglycerol 3-phosphatidyltransferase (EC 2.7.8.-, 2.7.8.5), encoded by MetaCyc_GI27_1841_MONOMER or MetaCyc_GI27_3250_MONOMER. KEGG R02030.
- alditol + a cardiolipin ⇌ 2 sn-glycerol 3-phosphate(2-) in the intracellular. R07390 (EC 2.7.8.-), encoded by MetaCyc_GI27_1841_MONOMER or MetaCyc_GI27_3250_MONOMER. KEGG R07390.
- H(+) + 3-sn-phosphatidyl-L-serine ⇌ CO(2) + sn-glycero-3-phosphoethanolamine zwitterion in the intracellular. Phsophatidyl-L-serine carboxy-lyase (EC 4.1.1.65), encoded by ACICU_03578 or MetaCyc_GI27_3652_MONOMER. KEGG R02055.

Genes: ACICU_03217, MetaCyc_GI27_1841_MONOMER, MetaCyc_GI27_3250_MONOMER, MetaCyc_GI27_3282_MONOMER, ACICU_03191, MetaCyc_GI27_539_MONOMER, MetaCyc_GI27_1574_MONOMER, MetaCyc_GI27_3059_MONOMER, MetaCyc_GI27_3251_MONOMER, ACICU_03291, MetaCyc_GI27_3358_MONOMER, ACICU_02907, MetaCyc_GI27_2956_MONOMER, ACICU_00064, ACICU_02247, MetaCyc_GI27_69_MONOMER, MetaCyc_GI27_2285_MONOMER, ACICU_02030, MetaCyc_GI27_2068_MONOMER, ACICU_02905, ACICU_03126, ACICU_02458, MetaCyc_GI27_2963_MONOMER, MetaCyc_GI27_2500_MONOMER, ACICU_02914, ACICU_02300, ACICU_02301, MetaCyc_GI27_2338_MONOMER, MetaCyc_GI27_2339_MONOMER, ACICU_02986, ACICU_03592, MetaCyc_GI27_3666_MONOMER, ACICU_02095, MetaCyc_GI27_2133_MONOMER, ACICU_03578, MetaCyc_GI27_3652_MONOMER, ACICU_00328, MetaCyc_GI27_344_MONOMER, MetaCyc_GI27_21_MONOMER, MetaCyc_GI27_526_MONOMER, MetaCyc_GI27_3038_MONOMER, MetaCyc_GI27_979_MONOMER, MetaCyc_GI27_1453_MONOMER, MetaCyc_GI27_2051_MONOMER, MetaCyc_GI27_2278_MONOMER, MetaCyc_GI27_2334_MONOMER

Subsystem: Glycerophospholipid metabolism